adenosylcobinamide-GDP salvage from cobinamide I in an organism or community that the file does not name
Subsystem of LF82 (PaulineGHG/aucomana), a genome-scale metabolic model of an organism or community that the file does not name. It holds 5 reactions and 3 genes.

- adenosylcobinamide + ATP -> H+ + adenosyl-cobinamide phosphate + ADP in the cytosol. Adenosyl cobinamide kinase, encoded by LF82_0337.
- H+ + adenosyl-cobinamide phosphate + GTP -> adenosylcobinamide-GDP + diphosphate in the cytosol. Adenosyl cobinamide phosphate guanyltransferase, encoded by LF82_0337.
- a [reduced flavoprotein] + 2 [corrinoid adenosyltranferase]-cob(II)inamide -> an [oxidized flavoprotein] + 2 H+ + 2 [corrinoid adenosyltranferase]-cob(I)inamide in the cytosol. RXN-19338, no gene assigned.
- 2 ATP + 2 [corrinoid adenosyltranferase]-cob(I)inamide -> 2 adenosylcobinamide + 2 triphosphate + 2 a in the cytosol. Cob(I)yrinic acid a,c-diamide adenosyltransferase, encoded by (LF82_0596) or (LF82_0253).
- a + cob(II)inamide -> [corrinoid adenosyltranferase]-cob(II)inamide in the cytosol. Cob(I)yrinic acid a,c-diamide adenosyltransferase, encoded by (LF82_0253) or (LF82_0596).